One subsystem of AGORA2 Escherichia coli P0298942 6, a genome-scale metabolic model of Escherichia coli P0298942 6, version 2.01: 18 reactions and 16 genes.

1. L-aspartate oxidase, EC 1.4.3.16
   L-aspartate + H2O + O2 -> Hydrogen peroxide + Ammonium + Oxaloacetate  (cytosol)
   Genes: ECP02989426_RS15555
   MetaNetX MNXR81763

2. L-aspartate oxidase, EC 1.4.3.16
   L-aspartate + Fumarate -> H+ + Iminoaspartate + Succinate  (cytosol)

3. quinolinate synthase, EC 4.1.99.-
   Dihydroxyacetone phosphate + Iminoaspartate -> 2 H2O + phosphate + quinolinate(2-)  (cytosol)
   Genes: 1116143.3.1133.peg
   MetaNetX MNXR84092

4. Nicotinate-Nucleotide Diphosphorylase (Carboxylating), EC 2.4.2.19
   2 H+ + 5-Phospho-alpha-D-ribose 1-diphosphate + quinolinate(2-) -> CO2 + Nicotinate D-ribonucleotide + Diphosphate  (cytosol)
   Genes: 1116143.3.438.peg
   Rhea 12736; KEGG R03348; MetaNetX MNXR101980

5. Nicotinate-Nucleotide Adenylyltransferase, EC 2.7.7.1, 2.7.7.18
   ATP + H+ + Nicotinate D-ribonucleotide -> Deamino-NAD+ + Diphosphate  (cytosol)
   Genes: 1116143.3.992_4.peg
   Rhea 22863; KEGG R03005; MetaNetX MNXR101978

6. NAD synthase (nh3), EC 6.3.1.5, 6.3.5.1
   ATP + Deamino-NAD+ + Ammonium -> AMP + H+ + NAD+ + Diphosphate  (cytosol)
   Genes: 1116143.3.2199.peg
   Rhea 21191; KEGG R00189; MetaNetX MNXR101897

7. Nicotinate-nucleotide dimethylbenzimidazole phosphoribosyltransferase, EC 2.4.2.21
   5,6-Dimethylbenzimidazole + Nicotinate D-ribonucleotide -> N1-(5-Phospho-alpha-D-ribosyl)-5,6-dimethylbenzimidazole + H+ + Nicotinate  (cytosol)
   Genes: ECP02989426_RS12570
   MetaNetX MNXR3837

8. NAPRTase, EC 2.4.2.11
   H+ + Nicotinate + 5-Phospho-alpha-D-ribose 1-diphosphate -> Nicotinate D-ribonucleotide + Diphosphate  (cytosol)
   Genes: ECP02989426_RS06840
   MetaNetX MNXR101910

9. Nicotinate D-Ribonucleotide Phosphohydrolase, EC 3.1.3.-, 3.1.3.5
   H2O + Nicotinate D-ribonucleotide -> Nicotinate D-ribonucleoside + phosphate  (cytosol)
   Genes: ECP02989426_RS04135
   Rhea 30938; KEGG R03346; MetaNetX MNXR102027

10. nucleotide phosphatase, EC 2.4.2.1
   H+ + Nicotinate + alpha-D-Ribose 1-phosphate <-> Nicotinate D-ribonucleoside + phosphate  (cytosol)
   Genes: ECP02989426_RS25980
   MetaNetX MNXR3856

11. L-aspartate oxidase, EC 1.4.3.16
   L-aspartate + O2 -> Hydrogen peroxide + H+ + Iminoaspartate  (cytosol)
   Genes: 1116143.3.3083.peg
   MetaNetX MNXR81767

12. NAD Kinase, EC 2.7.1.23
   ATP + NAD+ -> ADP + H+ + NADP+  (cytosol)
   Genes: ECP02989426_RS15775
   Rhea 18632; KEGG R00104; MetaNetX MNXR101882

13. NAD kinase (dTTP), EC 2.7.1.23
   dTTP + NAD+ -> dTDP + H+ + NADP+  (cytosol)
   Genes: ECP02989426_RS15775
   MetaNetX MNXR94325

14. nicotinamide-nucleotide adenylyltransferase, EC 2.7.7.1, 2.7.7.18
   ATP + H+ + NMN -> NAD+ + Diphosphate  (cytosol)
   Genes: ECP02989426_RS26010
   Rhea 21363; KEGG R00137; MetaNetX MNXR95841

15. NMN phosphatase, EC 3.1.3.2
   ADP + H+ + NMN -> ATP + N-Ribosylnicotinamide  (cytosol)
   Genes: ECP02989426_RS26010
   MetaNetX MNXR4644

16. Purine-Nucleoside Phosphorylase, EC 2.4.2.-, 2.4.2.1
   phosphate + N-Ribosylnicotinamide <-> H+ + Nicotinamide + alpha-D-Ribose 1-phosphate  (cytosol)
   Genes: ECP02989426_RS25980
   KEGG R02294; MetaNetX MNXR103048

17. nicotinamidase, EC 3.5.1.19
   H2O + Nicotinamide -> Nicotinate + Ammonium  (cytosol)
   Genes: ECP02989426_RS11280
   MetaNetX MNXR83458

18. NAD(P) transhydrogenase (B-specific), EC 1.6.1.1
   NAD+ + NADPH <-> NADH + NADP+  (cytosol)
   Genes: ECP02989426_RS23285 or ECP02989426_RS10405 or ECP02989426_RS10400
   MetaNetX MNXR3771

Subsystem: NAD metabolism